One subsystem of 411473.3 (emmamglass/ProbioticsAndWomensHealth), a genome-scale metabolic model of Ruminococcus callidus ATCC 27760: 11 reactions and 10 genes.
The model file names no subsystems; reactions are grouped by the subsystem or pathway that their identifiers have in BiGG, VMH, KEGG or MetaCyc, so a group may be only a fragment of its pathway.
The model names genes by KEGG entries, such as fsi:Flexsi_0525. These are probably homologs, not this organism's own genes.

- Lecithin + H2O <=> Choline + H+ + 1,2-diacyl-sn-glycerol 3-phosphate in the cytosol. Phosphatidylcholine phosphatidohydrolase (EC 3.1.4.4), encoded by fsi:Flexsi_0525.
- Phosphatidylethanolamine + H2O <=> 1,2-diacyl-sn-glycerol 3-phosphate + H+ + Aminoethanol in the cytosol. Phosphatidylethanolamine phosphatidohydrolase (EC 3.1.4.4), encoded by fsi:Flexsi_0525.
- CTP + 1,2-diacyl-sn-glycerol 3-phosphate <=> CDP-diacylglycerol + PPi in the cytosol. CTP:phosphatidate cytidyltransferase (EC 2.7.7.41), encoded by rch:RUM_19620.
- Glycerol-3-phosphate + CDP-diacylglycerol <=> Phosphatidylglycerophosphate + CMP + H+ in the cytosol. CDPdiacylglycerol:sn-glycerol-3-phosphate 3-phosphatidyltransferase (EC 2.7.8.5), encoded by rch:RUM_03720.
- Glycerophosphoethanolamine + H2O => Glycerol-3-phosphate + H+ + Aminoethanol in the cytosol. Glycerophosphodiester phosphodiesterase (Glycerophosphoethanolamine) (EC 3.1.4.2, 3.1.4.46), encoded by cpy:Cphy_3339.
- CTP + Glycerol-3-phosphate <=> CDPglycerol + PPi in the cytosol. CTP:sn-glycerol-3-phosphate cytidylyltransferase (EC 2.7.7.39), encoded by blab:EYS05_16970.
- NAD + Glycerol-3-phosphate <=> NADH + H+ + Glycerone-phosphate in the cytosol. 1.1.1.8-RXN (EC 1.1.1.94), encoded by rch:RUM_04740.
- NADP + Glycerol-3-phosphate <=> NADPH + H+ + Glycerone-phosphate in the cytosol. Glycerol-3-Phosphate Dehydrogenase (Nad(P)+)-(Nadp) (EC 1.1.1.94), encoded by rch:RUM_04740.
- Glycerophosphocholine + H2O => H+ + Glycerol-3-phosphate + Choline in the cytosol. Sn-Glycero-3-Phosphocholine Glycerophosphohydrolase (EC 3.1.4.2, 3.1.4.46), encoded by cpy:Cphy_3339.
- ps_BS + H+ <=> CO2 + Phosphatidylethanolamine in the cytosol. Phsophatidyl-L-serine carboxy-lyase (EC 4.1.1.65), encoded by lbl:LBL_1850 or lwl:FHG68_12300.
- 2 Phosphatidylglycerol <=> Cardiolipin + Glycerol in the cytosol. cardiolipin synthase (EC 2.7.8.-), encoded by anr:Ana3638_18280 or euu:ADJ67_07865.

Genes: fsi:Flexsi_0525, cpy:Cphy_3339, rch:RUM_19620, lbl:LBL_1850, lwl:FHG68_12300, anr:Ana3638_18280, euu:ADJ67_07865, rch:RUM_03720, blab:EYS05_16970, rch:RUM_04740

Subsystem: Glycerophospholipid metabolism